bin1 (pavan-kumar-s/community_modelling): (R)- and (S)-3-hydroxybutanoate biosynthesis (engineered)
Organism: an organism or community that the file does not name
21 reactions and 14 genes.

- 2 Acetyl-CoA <-> CoA + Acetoacetyl-CoA in the cytosol. Acetyl-CoA:acetyl-CoA C-acetyltransferase (EC 2.3.1.16, 2.3.1.9), encoded by NODE_1_27610_28917 or NODE_1_826867_828069 or NODE_1_1419714_1420892 or NODE_1_1290688_1289486 or NODE_2_265092_263920 or NODE_32_81597_80437 or NODE_43_6507_7667.
- NAD + (S)-3-Hydroxybutyryl-CoA <-> H+ + NADH + Acetoacetyl-CoA in the cytosol. (S)-3-Hydroxybutanoyl-CoA:NAD+ oxidoreductase (EC 1.1.1.35), encoded by (NODE_1_28920_31061 or NODE_32_83796_81610 or NODE_43_4308_6494) and NODE_1_825034_826449.
- Acetyl-CoA + Butyryl-CoA <-> CoA + 3-Oxohexanoyl-CoA in the cytosol. butanoyl-CoA:acetyl-CoA C-butanoyltransferase (EC 2.3.1.16, 2.3.1.9), encoded by NODE_1_27610_28917 or NODE_1_1419717_1420889 or NODE_1_826870_828063 or NODE_1_1290688_1289486 or NODE_2_265083_263920 or NODE_32_81597_80437 or NODE_43_6507_7667.
- NAD + (S)-Hydroxyhexanoyl-CoA <-> H+ + NADH + 3-Oxohexanoyl-CoA in the cytosol. (S)-Hydroxyhexanoyl-CoA:NAD+ oxidoreductase (EC 1.1.1.35), encoded by (NODE_1_28920_31061 or NODE_32_83796_81610 or NODE_43_4308_6494) and NODE_1_825034_826449.
- NAD + (S)-3-Hydroxyhexadecanoyl-CoA <-> H+ + NADH + 3-Oxopalmitoyl-CoA in the cytosol. (S)-3-Hydroxyhexadecanoyl-CoA:NAD+ oxidoreductase (EC 1.1.1.35), encoded by (NODE_1_28920_31061 or NODE_32_83796_81610 or NODE_43_4308_6494) and NODE_1_825034_826449.
- NAD + (S)-3-Hydroxydodecanoyl-CoA <-> H+ + NADH + 3-Oxododecanoyl-CoA in the cytosol. (S)-3-Hydroxydodecanoyl-CoA:NAD+ oxidoreductase (EC 1.1.1.35), encoded by (NODE_1_28920_31061 or NODE_32_83796_81610 or NODE_43_4308_6494) and NODE_1_825034_826449.
- NAD + (S)-Hydroxydecanoyl-CoA <-> H+ + NADH + 3-Oxodecanoyl-CoA in the cytosol. (S)-Hydroxydecanoyl-CoA:NAD+ oxidoreductase (EC 1.1.1.35), encoded by (NODE_1_28920_31061 or NODE_32_83796_81610 or NODE_43_4308_6494) and NODE_1_825034_826449.
- NAD + (S)-Hydroxyoctanoyl-CoA <-> H+ + NADH + 3-Oxooctanoyl-CoA in the cytosol. (S)-Hydroxyoctanoyl-CoA:NAD+ oxidoreductase (EC 1.1.1.35), encoded by (NODE_1_28920_31061 or NODE_32_83796_81610 or NODE_43_4308_6494) and NODE_1_825034_826449.
- NAD + 3alpha,7alpha,24-Trihydroxy-5beta-cholestanoyl-CoA <-> H+ + NADH + 3alpha,7alpha-Dihydroxy-5beta-24-oxocholestanoyl-CoA in the cytosol. 3alpha,7alpha,24-trihydroxy-5beta-cholestanoyl-CoA:NAD+ oxidoreductase (EC 1.1.1.35), encoded by (NODE_1_28920_31061 or NODE_32_83796_81610 or NODE_43_4308_6494) and NODE_1_825034_826449.
- NAD + 3alpha,7alpha,12alpha,24-Tetrahydroxy-5beta-cholestanoyl-CoA <-> H+ + NADH + 3alpha,7alpha,12alpha-Trihydroxy-5beta-24-oxocholestanoyl-CoA in the cytosol. 3alpha,7alpha,12alpha,24-tetrahydroxy-5beta-cholestanoyl-CoA:NAD+ oxidoreductase (EC 1.1.1.35), encoded by (NODE_1_28920_31061 or NODE_32_83796_81610 or NODE_43_4308_6494) and NODE_1_825034_826449.
- NAD + (24R,25R)-3alpha,7alpha,12alpha,24-Tetrahydroxy-5beta-cholestan-26- oyl-CoA <-> H+ + NADH + 3alpha,7alpha,12alpha-Trihydroxy-5beta-24-oxocholestanoyl-CoA in the cytosol. 3alpha,7alpha,12alpha,24-tetrahydroxy-5beta-cholestanoyl-CoA:NAD+ oxidoreductase (EC 1.1.1.35), encoded by (NODE_1_28920_31061 or NODE_32_83796_81610 or NODE_43_4308_6494) and NODE_1_825034_826449.
- NAD + (Hydroxymethylphenyl)succinyl-CoA <-> H+ + NADH + Benzoylsuccinyl-CoA in the cytosol. (3S)-3-Hydroxyacyl-CoA:NAD+ oxidoreductase (EC 1.1.1.35), encoded by (NODE_1_28920_31061 or NODE_32_83796_81610 or NODE_43_4308_6494) and NODE_1_825034_826449.
- H+ + NADH + 3-Oxoadipyl-CoA -> NAD + (3S)-3-Hydroxyadipyl-CoA in the cytosol. (S)-3-hydroxyacyl-CoA:NAD+ oxidoreductase (EC 1.1.1.35), encoded by (NODE_1_28920_31061 or NODE_32_83796_81610 or NODE_43_4308_6494) and NODE_1_825034_826449.
- NAD + (S)-3-Hydroxyacyl-CoA <-> H+ + NADH + 3-Oxoacyl-CoA in the cytosol. (3S)-3-Hydroxyacyl-CoA:NAD+ oxidoreductase (EC 1.1.1.35), encoded by (NODE_1_28920_31061 or NODE_32_83796_81610 or NODE_43_4308_6494) and NODE_1_825034_826449.
- H+ + NADH + 3-Oxotetradecanoyl-CoA -> NAD + (S)-3-Hydroxytetradecanoyl-CoA in the cytosol. (S)-3-Hydroxytetradecanoyl-CoA:NAD+ oxidoreductase (EC 1.1.1.35), encoded by (NODE_1_28920_31061 or NODE_32_83796_81610 or NODE_43_4308_6494) and NODE_1_825034_826449.
- NAD + 3-Hydroxy-OPC8-CoA <-> H+ + NADH + 3-Oxo-OPC8-CoA in the cytosol. rxn07680 (EC 1.1.1.35), encoded by (NODE_1_28920_31061 or NODE_32_83796_81610 or NODE_43_4308_6494) and NODE_1_825034_826449.
- NAD + 3-Hydroxy-OPC6-CoA <-> H+ + NADH + 3-Oxo-OPC6-CoA in the cytosol. rxn07684 (EC 1.1.1.35), encoded by (NODE_1_28920_31061 or NODE_32_83796_81610 or NODE_43_4308_6494) and NODE_1_825034_826449.
- NAD + 3-Hydroxy-OPC4-CoA <-> H+ + NADH + 3-Oxo-OPC4-CoA in the cytosol. rxn07688 (EC 1.1.1.35), encoded by (NODE_1_28920_31061 or NODE_32_83796_81610 or NODE_43_4308_6494) and NODE_1_825034_826449.
- NAD + 3-Hydroxy-5-methylhex-4-enoyl-CoA <-> H+ + NADH + 5-Methyl-3-oxo-4-hexenoyl-CoA in the cytosol. 3-hydroxy-5-methylhex-4-enoyl-CoA:NAD+ oxidoreductase (EC 1.1.1.35), encoded by (NODE_1_28920_31061 or NODE_32_83796_81610 or NODE_43_4308_6494) and NODE_1_825034_826449.
- NAD + (S)-3-Hydroxyoctadecanoyl-CoA -> H+ + NADH + 3-Oxostearoyl-CoA in the cytosol. 3-hydroxyacyl-CoA dehydrogenase (3-oxooctadecanoyl-CoA) (EC 1.1.1.35), encoded by (NODE_1_28920_31061 or NODE_32_83796_81610 or NODE_43_4308_6494) and NODE_1_825034_826449.
- NAD + (2R)-3-hydroxy-2-methylpropanoate <-> H+ + NADH + (2S)-2-methyl-3-oxopropanoate in the cytosol. 3-Hydroxy-2-methylpropanoate:NAD+ oxidoreductase (EC 1.1.1.35), encoded by (NODE_1_28920_31061 or NODE_32_83796_81610 or NODE_43_4308_6494) and NODE_1_825034_826449.